. (ModelSEED/MicrobiomeNotebooks): Starch and sucrose metabolism
Organism: an organism or community that the file does not name
11 reactions and 17 genes.
The model file names no subsystems; reactions are grouped by the subsystem or pathway that their identifiers have in BiGG, VMH, KEGG or MetaCyc, so a group may be only a fragment of its pathway.

reaction | equation | compartment | EC | gene rule | PMID
maltose glucohydrolase | H2O + Maltose → 2 D-Glucose | cytosol | 3.2.1.20 | NCJBIN_00650 or NCJBIN_00785 or NCJBIN_00810 or NCJBIN_03475 or NCJBIN_04535 or NCJBIN_05655 or NCJBIN_06350 or NCJBIN_08285 | -
Amylomaltase (maltotetraose) | Maltose + Maltotetraose ⇌ D-Glucose + Maltopentaose | cytosol | 2.4.1.25, 2.4.1.8, 3.2.1.20 | NCJBIN_08330 | -
Amylomaltase (maltopentaose) | Maltose + Maltopentaose ⇌ D-Glucose + Maltohexaose | cytosol | 2.4.1.25, 2.4.1.8, 3.2.1.20 | NCJBIN_08330 | -
Amylomaltase (maltotriose) | Maltose + Amylotriose ⇌ D-Glucose + Maltotetraose | cytosol | 2.4.1.25, 2.4.1.8, 3.2.1.20 | NCJBIN_08330 | -
alpha,alpha-Trehalose glucohydrolase | H2O + TRHL ⇌ 2 D-Glucose | cytosol | 3.2.1.28 | NCJBIN_02070 or NCJBIN_02070 | -
Trehalose-6-phosphate phosphohydrolase | H2O + Trehalose 6-phosphate → Phosphate + TRHL | cytosol | 3.1.3.12 | NCJBIN_19130 | -
beta-D-Glucose 1-phosphate 1,6-phosphomutase | beta-D-Glucose 1-phosphate ⇌ beta-D-Glucose 6-phosphate | cytosol | 5.4.2.6 | NCJBIN_23275 | -
Sucrose 6-phosphate fructohydrolase | H2O + 6-Phosphosucrose ⇌ D-glucose-6-phosphate + D-Fructose | cytosol | 3.2.1.26 | NCJBIN_05125 | -
CTP:alpha-D-glucose-1-phosphate cytidylyltransferase | CTP + Glucose-1-phosphate → PPi + CDP-glucose | cytosol | 2.7.7.33 | NCJBIN_18885 | -
UDP-D-glucuronate carboxy-lyase (UDP-D-xylose-forming) | H+ + UDPglucuronate → CO2 + UDP-xylose | cytosol | 4.1.1.35 | NCJBIN_22650 | -
cellobiose glucohydrolase | H2O + CELB → 2 D-Glucose | cytosol | 3.2.1.21, 3.2.1.74 | NCJBIN_06240 or NCJBIN_06245 or NCJBIN_06240 | -